pentose phosphate pathway in an organism or community that the file does not name
Subsystem of complete metabolite info (LewisLabUCSD/celegans_reconciliation), a genome-scale metabolic model of an organism or community that the file does not name. It holds 23 reactions and 10 genes.

1. Phosphogluconate dehydrogenase (GND_m), EC 1.1.1.44
   6-Phospho-D-gluconate [mitochondrion] + NAD+ [nucleus] <-> CO2 [extracellular space] + Rtotal4coa [cytosol] + NADH [mitochondrion]
   Genes: T25B9.9
   Note: proteins: T25B9.9

2. Ribose 5-phosphate epimerase (RPI_m), EC 5.3.1.6
   quinone <-> Rtotal4coa  (cytosol)
   Genes: rpia-1
   Evidence: PMID 18383023
   Note: proteins: B0280.3

3. GND2_m, EC 1.1.1.44
   6-Phospho-D-gluconate [mitochondrion] + Sodium [cytosol] <-> CO2 [extracellular space] + Rtotal4coa [cytosol] + Naclys [cytosol]
   Genes: T25B9.9
   Note: proteins: T25B9.9

4. Xylulokinase (XYLULOKIN_RXN_c), EC 2.7.1.17
   D-Xylose [cytosol] + L-Allo-threonine [cytosol] <-> xp_gr [cytosol] + 2 Guanine [mitochondrion] + Adenosylcobalamin [nucleus]
   Genes: R08D7.7
   Note: proteins: R08D7.7

5. 6-phosphogluconolactonase (PGL_c), EC 3.1.1.31
   h_i [cytosol] + 6-phospho-D-glucono-1,5-lactone [cytosol] <-> 6-Phospho-D-gluconate [cytosol] + Guanine [mitochondrion]
   Genes: Y57G11C.3
   Note: proteins: MONOMER909-1800

6. Phosphogluconate dehydrogenase (GND_c), EC 1.1.1.44
   6-Phospho-D-gluconate [cytosol] + NAD+ [extracellular space] <-> Carbon monoxide [extracellular space] + Rtotal4 [cytosol] + NADH [cytosol]
   Genes: (T25B9.9) or (T25B9.9) or (T25B9.9)
   Note: proteins: T25B9.9

7. Ribose 5-phosphate epimerase (RPI_c), EC 5.3.1.6
   qh2 [mitochondrion] <-> Rtotal4 [cytosol]
   Genes: rpia-1
   Evidence: PMID 18383023
   Note: proteins: B0280.3

8. GND2_c, EC 1.1.1.44
   6-Phospho-D-gluconate [cytosol] + N4 Acetylaminobutanal [cytosol] <-> Carbon monoxide [extracellular space] + Rtotal4 [cytosol] + Nicotinate [extracellular space]
   Genes: (T25B9.9) or (T25B9.9) or (T25B9.9)
   Note: proteins: T25B9.9

9. ribulose phosphate 3-epimerase (RPE_c), EC 5.1.3.1
   Rtotal4 <-> xp_gr  (cytosol)
   Genes: F08F8.7
   Note: proteins: F08F8.7

10. Transketolase (TKT1_c), EC 2.2.1.1
   RX [nucleus] + g3m9gln [cytosol] <-> xp_gr [cytosol] + qh2 [mitochondrion]
   Genes: (Y39E4A.3) or (tkt-1)
   Evidence: PMID 19381582, 18383023
   Note: proteins: MONOMER909-2525, F01G10.1

11. D-Fructose 6-phosphate:D-glyceraldehyde-3-phosphate glycolaldehyde transferase (TKT2_c), EC 2.2.1.1
   L erythro 4 Hydroxyglutamate C5H8NO5 [mitochondrion] + xp_gr [cytosol] <-> D Fructose 2 6 bisphosphate C6H10O12P2 [nucleus] + g3m9gln [cytosol]
   Genes: (Y39E4A.3) or (tkt-1)
   Evidence: PMID 19381582, 18383023
   Note: proteins: MONOMER909-2525, F01G10.1

12. Transaldolase (TALA_c), EC 2.2.1.2
   RX [nucleus] + g3m9gln [cytosol] <-> L erythro 4 Hydroxyglutamate C5H8NO5 [mitochondrion] + D Fructose 2 6 bisphosphate C6H10O12P2 [nucleus]
   Genes: Y24D9A.8
   Note: proteins: MONOMER909-2329

13. Glucose-6-phosphate 1-dehydrogenase (G6PDH2r_c), EC 1.1.1.49
   Alpha-D-glucose 6 phosphate [nucleus] + NAD+ [extracellular space] <-> 6-phospho-D-glucono-1,5-lactone [cytosol] + Guanine [mitochondrion] + NADH [cytosol]
   Genes: gspd-1
   Note: proteins: B0035.5

14. Xylulokinase (XYLULOKIN_RXN_n), EC 2.7.1.17
   D-Xylose [cytosol] + ATP C10H12N5O13P3 [mitochondrion] <-> xser [extracellular space] + 2 guln [cytosol] + ADP C10H12N5O10P2 [mitochondrion]
   Genes: R08D7.7
   Note: proteins: R08D7.7

15. Glucose-6-phosphate 1-dehydrogenase (G6PDH2r_n), EC 1.1.1.49
   Beta D glucose 6 phosphate C6H11O9P [mitochondrion] + nad_stem [cytosol] <-> 6-phospho-D-glucono-1,5-lactone [nucleus] + guln [cytosol] + NADH [nucleus]
   Genes: gspd-1
   Note: proteins: B0035.5

16. Transketolase (TKT1_n), EC 2.2.1.1
   S_Substituted_Glutathione [mitochondrion] + Glyceraldehyde 3-phosphate [mitochondrion] <-> xser [extracellular space] + Quinolinate [cytosol]
   Genes: tkt-1
   Evidence: PMID 19381582, 18383023
   Note: proteins: F01G10.1

17. D-Fructose 6-phosphate:D-glyceraldehyde-3-phosphate glycolaldehyde transferase (TKT2_n), EC 2.2.1.1
   D-Erythrose 4-phosphate [mitochondrion] + xser [extracellular space] <-> D-Fructose 6-phosphate [mitochondrion] + Glyceraldehyde 3-phosphate [mitochondrion]
   Genes: tkt-1
   Evidence: PMID 19381582, 18383023
   Note: proteins: F01G10.1

18. Transaldolase (TALA_n), EC 2.2.1.2
   S_Substituted_Glutathione + Glyceraldehyde 3-phosphate <-> D-Erythrose 4-phosphate + D-Fructose 6-phosphate  (mitochondrion)
   Genes: Y24D9A.8
   Note: proteins: MONOMER909-2329

19. Ribokinase (RIBOKIN_RXN_m), EC 2.7.1.15
   ATP C10H12N5O13P3 [extracellular space] + retinolPBP [cytosol] -> quinone [cytosol] + 2 L-Gulono-1,4-lactone [cytosol] + ADP C10H12N5O10P2 [extracellular space]
   Genes: F07A11.5
   Note: proteins: F07A11.5

20. Transketolase (TKT1_m), EC 2.2.1.1
   s [mitochondrion] + Glyceraldehyde 3-phosphate [cytosol] <-> xpp_gr [cytosol] + quinone [cytosol]
   Genes: Y39E4A.3
   Note: proteins: MONOMER909-2525

21. D-Fructose 6-phosphate:D-glyceraldehyde-3-phosphate glycolaldehyde transferase (TKT2_m), EC 2.2.1.1
   D-Erythrose 4-phosphate + xpp_gr <-> D-Fructose 6-phosphate + Glyceraldehyde 3-phosphate  (cytosol)
   Genes: Y39E4A.3
   Note: proteins: MONOMER909-2525

22. Transaldolase (TALA_m), EC 2.2.1.2
   s [mitochondrion] + Glyceraldehyde 3-phosphate [cytosol] <-> D-Erythrose 4-phosphate [cytosol] + D-Fructose 6-phosphate [cytosol]
   Genes: Y24D9A.8
   Note: proteins: MONOMER909-2329

23. Ribokinase (RIBOKIN_RXN_c), EC 2.7.1.15
   L-Allo-threonine [cytosol] + retinolPBP [cytosol] -> qh2 [mitochondrion] + 2 Guanine [mitochondrion] + Adenosylcobalamin [nucleus]
   Genes: F07A11.5
   Note: proteins: F07A11.5

Genes: Y57G11C.3, Y39E4A.3, tkt-1, T25B9.9, rpia-1, R08D7.7, F08F8.7, F07A11.5, gspd-1, Y24D9A.8